colanicacidbuildingblocksbiosynthesis in an organism or community that the file does not name
Subsystem of PlantCoreMetabolism v1.3.0 (lisa-schoenherr/BHAC_C3_C4_model), a genome-scale metabolic model of an organism or community that the file does not name. It holds 4 reactions.

reaction | equation | compartment | EC | gene rule | PMID
MANNPISOM_RXN_c: MANNPISOM-RXN:Mannose-6-phosphate isomerase | FRUCTOSE-6P <=> MANNOSE-6P | cytoplasm | 5.3.1.8 | - | -
2.7.7.13_RXN_c: 2.7.7.13-RXN:Mannose-1-phosphate guanylyltransferase | H+ + MANNOSE-1P + GTP => GDP-MANNOSE + PPi | cytoplasm | 2.7.7.13 | - | -
GLUC1PURIDYLTRANS_RXN_c: GLUC1PURIDYLTRANS-RXN:UTP--glucose-1-phosphate uridylyltransferase | 0.85 H+ + GLC-1-P + UTP <=> UDP_GLUCOSE + PPi | cytoplasm | 2.7.7.9 | - | -
UGD_RXN_c: UGD-RXN:NIL | 2 NAD + UDP_GLUCOSE + H2O => 3 H+ + 2 NADH + UDP-GLUCURONATE | cytoplasm | 1.1.1.22 | - | -